Pyrimidine synthesis in Staphylococcus aureus subsp aureus H29
Subsystem of AGORA2 Staphylococcus aureus subsp aureus H29, a genome-scale metabolic model of Staphylococcus aureus subsp aureus H29, version 2.01. It holds 23 reactions and 14 genes.

1. Carbamoyl-Phosphate Synthase (Glutamine-Hydrolysing) (CBPS), EC 6.3.5.5
   2 ATP + L-glutamine + H2O + Bicarbonate => 2 ADP + Carbamoyl phosphate + L-glutamate + 2 H+ + phosphate  (cytosol)
   Genes: 1258575.3.783_4.peg or 1258575.3.784_1.peg
   Rhea 18636; KEGG R00575; MetaNetX MNXR96485

2. aspartate carbamoyltransferase (ASPCT), EC 2.1.3.2
   L-aspartate + Carbamoyl phosphate => N-Carbamoyl-L-aspartate + H+ + phosphate  (cytosol)
   Genes: 1258575.3.781_5.peg
   Rhea 20016; KEGG R01397; MetaNetX MNXR96080

3. Dihydroorotase (DHORTS), EC 3.5.2.3
   (S)-dihydroorotate + H2O <=> N-Carbamoyl-L-aspartate + H+  (cytosol)
   Genes: 1258575.3.782_6.peg
   Rhea 24299; KEGG R01993; MetaNetX MNXR97428

4. CTP Synthase (Glutamine) (CTPS2), EC 6.3.4.2
   ATP + L-glutamine + H2O + UTP => ADP + CTP + L-glutamate + 2 H+ + phosphate  (cytosol)
   Genes: 1258575.3.373_19.peg
   Rhea 26429; KEGG R00573; MetaNetX MNXR96945

5. dihydoorotic acid dehydrogenase (quinone8) (DHORD2), EC 1.3.5.2
   (S)-dihydroorotate + Ubiquinone-8 => Orotate + Ubiquinol-8  (cytosol)
   Genes: 1258575.3.1307_12.peg
   MetaNetX MNXR68704

6. Orotidine-5-phosphate pyrophosphate phosphoribosyltransferase (OROTPT), EC 2.4.2.10
   Orotate + 5-Phospho-alpha-D-ribose 1-diphosphate => Orotidine 5-phosphate + Diphosphate  (cytosol)
   Genes: 1258575.3.786_13.peg
   MetaNetX MNXR69599

7. Orotidine-5-Phosphate Decarboxylase (OMPDC), EC 4.1.1.23
   H+ + Orotidine 5-phosphate => CO2 + UMP  (cytosol)
   Genes: 1258575.3.785_14.peg
   Rhea 11599; KEGG R00965; MetaNetX MNXR102190

8. dihydroorotic acid (menaquinone-8) (DHORD5), EC 1.3.5.2
   (S)-dihydroorotate + Menaquinone 8 => Menaquinol 8 + Orotate  (cytosol)
   Genes: 1258575.3.1307_12.peg
   MetaNetX MNXR26702

9. Uridine Kinase (ATP:Uridine) (URIK1), EC 2.7.1.213, 2.7.1.48
   ATP + Uridine => ADP + H+ + UMP  (cytosol)
   Genes: D835_RS0113925
   KEGG R00964; MetaNetX MNXR105162

10. cytidine kinase (dCTP:Cytidine) (URIK10), EC 2.7.1.48
   Cytidine + dCTP => CMP + dCDP + H+  (cytosol)
   Genes: D835_RS0113925
   MetaNetX MNXR73903

11. cytidine kinase (dUTP:Cytidine) (URIK11), EC 2.7.1.48
   Cytidine + dUTP => CMP + dUDP + H+  (cytosol)
   Genes: D835_RS0113925
   MetaNetX MNXR73904

12. cytidine kinase (dATP:Cytidine) (URIK12), EC 2.7.1.48
   Cytidine + dATP => CMP + dADP + H+  (cytosol)
   Genes: D835_RS0113925
   MetaNetX MNXR59265

13. cytidine kinase (dGTP:Cytidine) (URIK13), EC 2.7.1.48
   Cytidine + dGTP => CMP + dGDP + H+  (cytosol)
   Genes: D835_RS0113925
   MetaNetX MNXR73843

14. cytidine kinase (dTTP:Cytidine) (URIK14), EC 2.7.1.48
   Cytidine + dTTP => CMP + dTDP + H+  (cytosol)
   Genes: D835_RS0113925
   MetaNetX MNXR73844

15. uridine kinase (GTP:Uridine) (URIK2), EC 2.7.1.48
   GTP + Uridine => GDP + H+ + UMP  (cytosol)
   Genes: D835_RS0113925
   KEGG R00968; MetaNetX MNXR105163

16. uridine kinase (ITP:Uridine) (URIK3), EC 2.7.1.48
   ITP(3-) + Uridine => H+ + IDP(3-) + UMP  (cytosol)
   Genes: D835_RS0113925
   KEGG R00970; MetaNetX MNXR105164

17. uridine kinase (UTP:Uridine) (URIK4), EC 2.7.1.48
   Uridine + UTP => H+ + UDP + UMP  (cytosol)
   Genes: D835_RS0113925
   MetaNetX MNXR73712

18. uridine kinase (dCTP:Uridine) (URIK5), EC 2.7.1.48
   dCTP + Uridine => dCDP + H+ + UMP  (cytosol)
   Genes: D835_RS0113925
   MetaNetX MNXR73895

19. uridine kinase (dUTP:Uridine) (URIK6), EC 2.7.1.48
   dUTP + Uridine => dUDP + H+ + UMP  (cytosol)
   Genes: D835_RS0113925
   MetaNetX MNXR73896

20. uridine kinase (dATP:Uridine) (URIK7), EC 2.7.1.48
   dATP + Uridine => dADP + H+ + UMP  (cytosol)
   Genes: D835_RS0113925
   MetaNetX MNXR59266

21. uridine kinase (dGTP:Uridine) (URIK8), EC 2.7.1.48
   dGTP + Uridine => dGDP + H+ + UMP  (cytosol)
   Genes: D835_RS0113925
   MetaNetX MNXR73814

22. uridine kinase (dTTP:Uridine) (URIK9), EC 2.7.1.48
   dTTP + Uridine => dTDP + H+ + UMP  (cytosol)
   Genes: D835_RS0113925
   MetaNetX MNXR73845

23. yUMP synthetase (YUMPS), EC 4.2.1.70
   alpha-D-Ribose 5-phosphate + uracil <=> H2O + Pseudouridine 5-phosphate  (cytosol)
   Genes: (D835_RS0104750 and D835_RS0106805) or (unknown gene and D835_RS0114540 and D835_RS0108770 and unknown gene and D835_RS0104345 and unknown gene)
   MetaNetX MNXR70083